Cardiolipin Biosynthesis CL(a-13:0/18:0/18:0/25:0) (SMP0239580)

Organism: Homo sapiens
Category: Metabolite Pathway / Metabolic

Summary:
Cardiolipin (CL) is an important component of the inner mitochondrial membrane where it constitutes about 20% of the total lipid composition. It is essential for the optimal function of numerous enzymes that are involved in mitochondrial energy metabolism (Wikipedia). Cardiolipin biosynthesis occurs mainly in the mitochondria, but there also exists an alternative synthesis route for CDP-diacylglycerol that takes place in the endoplasmic reticulum. This second route may supplement this pathway. All membrane-localized enzymes are coloured dark green in the image. First, dihydroxyacetone phosphate (or glycerone phosphate) from glycolysis is used by the cytosolic enzyme glycerol-3-phosphate dehydrogenase [NAD(+)] to synthesize sn-glycerol 3-phosphate. Second, the mitochondrial outer membrane enzyme glycerol-3-phosphate acyltransferase esterifies an acyl-group to the sn-1 position of sn-glycerol 3-phosphate to form 1-acyl-sn-glycerol 3-phosphate (lysophosphatidic acid or LPA). Third, the enzyme 1-acyl-sn-glycerol-3-phosphate acyltransferase converts LPA into phosphatidic acid (PA or 1,2-diacyl-sn-glycerol 3-phosphate) by esterifying an acyl-group to the sn-2 position of the glycerol backbone. PA is then transferred to the inner mitochondrial membrane to continue cardiolipin synthesis. Fourth, magnesium-dependent phosphatidate cytidylyltransferase catalyzes the conversion of PA into CDP-diacylglycerol. Fifth, CDP-diacylglycerol--glycerol-3-phosphate 3-phosphatidyltransferase synthesizes phosphatidylglycerophosphate (PGP). Sixth, phosphatidylglycerophosphatase and protein-tyrosine phosphatase dephosphorylates PGP to form phosphatidylglycerol (PG). Last, cardiolipin synthase catalyzes the synthesis of cardiolipin by transferring a phosphatidyl group from a second CDP-diacylglycerol to PG. It requires a divalent metal cation cofactor.

Proteins:
Glycerol-3-phosphate dehydrogenase [NAD(+)], cytoplasmic (GPD1, P21695); 1-Acyl-sn-glycerol-3-phosphate acyltransferase epsilon (AGPAT5, Q9NUQ2); Phosphatidate cytidylyltransferase 2 (CDS2, O95674); CDP-diacylglycerol--glycerol-3-phosphate 3-phosphatidyltransferase, mitochondrial (PGS1, Q32NB8); Phosphatidylglycerophosphatase and protein-tyrosine phosphatase 1 (PTPMT1, Q8WUK0); Cardiolipin synthase (CRLS1, Q9UJA2); Glycerol-3-phosphate acyltransferase

Genes in the diagram:
GPAM

Metabolites:
Anteisotridecanoyl-CoA; CDP-DG(18:0/25:0); Coenzyme A; Cytidine monophosphate; Cytidine triphosphate; Dihydroxyacetone phosphate; Glycerol 3-phosphate; Hydrogen Ion; LysoPA(a-13:0/0:0); NAD; NADH; PG(16:0/16:0); Phosphate; Pyrophosphate; Stearoyl-CoA; Water

Reactions among these elements:
1. Dihydroxyacetone phosphate + NADH => Glycerol 3-phosphate + NAD; catalyst: Glycerol-3-phosphate dehydrogenase [NAD(+)], cytoplasmic (GPD1)
2. Anteisotridecanoyl-CoA + Glycerol 3-phosphate => Coenzyme A + LysoPA(a-13:0/0:0); catalyst: Glycerol-3-phosphate acyltransferase (GPAM)

References:
PMID 16678169, PMID 21173190, PMID 22409430, PMID 18238778, PMID 16460752, PMID 24549054, PMID 7772607, PMID 14702039, PMID 17974005